NAD metabolism in Escherichia coli O157 H7 str EC4009
Subsystem of AGORA2 Escherichia coli O157 H7 str EC4009, a genome-scale metabolic model of Escherichia coli O157 H7 str EC4009, version 2.01. It holds 18 reactions and 16 genes.

- L-aspartate + H2O + O2 -> Hydrogen peroxide + Ammonium + Oxaloacetate in the cytosol. L-aspartate oxidase (EC 1.4.3.16), encoded by EC4009_RS0124075. MetaNetX MNXR81763.
- L-aspartate + Fumarate -> H+ + Iminoaspartate + Succinate in the cytosol. L-aspartate oxidase (EC 1.4.3.16), no gene assigned.
- Dihydroxyacetone phosphate + Iminoaspartate -> 2 H2O + phosphate + quinolinate(2-) in the cytosol. quinolinate synthase (EC 4.1.99.-), encoded by 702430.3.65.peg. MetaNetX MNXR84092.
- 2 H+ + 5-Phospho-alpha-D-ribose 1-diphosphate + quinolinate(2-) -> CO2 + Nicotinate D-ribonucleotide + Diphosphate in the cytosol. Nicotinate-Nucleotide Diphosphorylase (Carboxylating) (EC 2.4.2.19), encoded by 702430.3.3092.peg. Rhea 12736; KEGG R03348; MetaNetX MNXR101980.
- ATP + H+ + Nicotinate D-ribonucleotide -> Deamino-NAD+ + Diphosphate in the cytosol. Nicotinate-Nucleotide Adenylyltransferase (EC 2.7.7.1, 2.7.7.18), encoded by 702430.3.2797.peg. Rhea 22863; KEGG R03005; MetaNetX MNXR101978.
- ATP + Deamino-NAD+ + Ammonium -> AMP + H+ + NAD+ + Diphosphate in the cytosol. NAD synthase (nh3) (EC 6.3.1.5, 6.3.5.1), encoded by 702430.3.4297.peg. Rhea 21191; KEGG R00189; MetaNetX MNXR101897.
- 5,6-Dimethylbenzimidazole + Nicotinate D-ribonucleotide -> N1-(5-Phospho-alpha-D-ribosyl)-5,6-dimethylbenzimidazole + H+ + Nicotinate in the cytosol. Nicotinate-nucleotide dimethylbenzimidazole phosphoribosyltransferase (EC 2.4.2.21), encoded by EC4009_RS0113700. MetaNetX MNXR3837.
- H+ + Nicotinate + 5-Phospho-alpha-D-ribose 1-diphosphate -> Nicotinate D-ribonucleotide + Diphosphate in the cytosol. NAPRTase (EC 2.4.2.11), encoded by EC4009_RS0102170. MetaNetX MNXR101910.
- H2O + Nicotinate D-ribonucleotide -> Nicotinate D-ribonucleoside + phosphate in the cytosol. Nicotinate D-Ribonucleotide Phosphohydrolase (EC 3.1.3.-, 3.1.3.5), encoded by EC4009_RS0110895. Rhea 30938; KEGG R03346; MetaNetX MNXR102027.
- H+ + Nicotinate + alpha-D-Ribose 1-phosphate <-> Nicotinate D-ribonucleoside + phosphate in the cytosol. nucleotide phosphatase (EC 2.4.2.1), encoded by EC4009_RS0116280. MetaNetX MNXR3856.
- L-aspartate + O2 -> Hydrogen peroxide + H+ + Iminoaspartate in the cytosol. L-aspartate oxidase (EC 1.4.3.16), encoded by 702430.3.4787.peg. MetaNetX MNXR81767.
- ATP + NAD+ -> ADP + H+ + NADP+ in the cytosol. NAD Kinase (EC 2.7.1.23), encoded by EC4009_RS0103520. Rhea 18632; KEGG R00104; MetaNetX MNXR101882.
- dTTP + NAD+ -> dTDP + H+ + NADP+ in the cytosol. NAD kinase (dTTP) (EC 2.7.1.23), encoded by EC4009_RS0103520. MetaNetX MNXR94325.
- ATP + H+ + NMN -> NAD+ + Diphosphate in the cytosol. nicotinamide-nucleotide adenylyltransferase (EC 2.7.7.1, 2.7.7.18), encoded by EC4009_RS0116250. Rhea 21363; KEGG R00137; MetaNetX MNXR95841.
- ADP + H+ + NMN -> ATP + N-Ribosylnicotinamide in the cytosol. NMN phosphatase (EC 3.1.3.2), encoded by EC4009_RS0116250. MetaNetX MNXR4644.
- phosphate + N-Ribosylnicotinamide <-> H+ + Nicotinamide + alpha-D-Ribose 1-phosphate in the cytosol. Purine-Nucleoside Phosphorylase (EC 2.4.2.-, 2.4.2.1), encoded by EC4009_RS0116280. KEGG R02294; MetaNetX MNXR103048.
- H2O + Nicotinamide -> Nicotinate + Ammonium in the cytosol. nicotinamidase (EC 3.5.1.19), encoded by EC4009_RS0102595. MetaNetX MNXR83458.
- NAD+ + NADPH <-> NADH + NADP+ in the cytosol. NAD(P) transhydrogenase (B-specific) (EC 1.6.1.1), encoded by EC4009_RS0119065 or EC4009_RS0120940 or EC4009_RS0120935. MetaNetX MNXR3771.

Genes: EC4009_RS0124075, 702430.3.4787.peg, EC4009_RS0103520, 702430.3.4297.peg, EC4009_RS0102170, EC4009_RS0116250, EC4009_RS0102595, 702430.3.2797.peg, EC4009_RS0113700, 702430.3.3092.peg, EC4009_RS0116280, EC4009_RS0110895, 702430.3.65.peg, EC4009_RS0119065, EC4009_RS0120940, EC4009_RS0120935